1309.331 (emmamglass/Bacterial_Pathogens_GENRE_Database): Phenylalanine metabolism
Organism: Streptococcus mutans
12 reactions and 20 genes.
The model file names no subsystems; reactions are grouped by the subsystem or pathway that their identifiers have in BiGG, VMH, KEGG or MetaCyc, so a group may be only a fragment of its pathway.
The model names genes by KEGG entries, such as fbt:D770_25305. These are probably homologs, not this organism's own genes.

reaction | equation | compartment | EC | gene rule | PMID
2-phenylacetamide amidohydrolase | 2-Phenylacetamide + H2O + H+ <-> PACT + NH3 | cytosol | 3.5.1.4 | fbt:D770_25305 or vei:Veis_0353 or smu:SMU_1218 or lagg:B0E33_10030 | -
Phenylacetate-Coa Ligase | ATP + CoA + PACT -> Phenylacetyl-CoA + PPi + AMP + 2 H+ | cytosol | 6.2.1.30 | dov:DSCO28_35770 or dalk:DSCA_28400 or dwd:DSCW_47150 or dba:Dbac_1405 | -
R09840 | H2O + Phenylacetyl-CoA -> 2-phenylacetate + CoA + H+ | cytosol | 3.1.2.- | aarg:Aargi30884_27200 | -
Phenylacetyl-Coa:Oxygen Oxidoreductase (1,2-Epoxidizing) | NADPH + O2 + H+ + Phenylacetyl-CoA -> 2-(1,2-Epoxy-1,2-dihydrophenyl)acetyl-CoA + H2O + NADP | cytosol | 1.14.13.149 | anx:ACH33_08155 | -
N-Benzoylglycine amidohydrolase | Hippurate + H2O <-> Glycine + Benzoate | cytosol | 3.5.1.32 | ngg:RG540_CH38170 | -
D-phenylalanine:(acceptor) oxidoreductase (deaminating) | D-Phenylalanine + H2O + A <-> NH3 + Phenylpyruvate + AH2 | cytosol | 1.4.99.1 | lsg:lse_1896 | -
Phenylalanine Transaminase | L-Glutamate + Phenylpyruvate <-> 2-Oxoglutarate + L-Phenylalanine | cytosol | 2.6.1.1, 2.6.1.5, 2.6.1.57 | mdv:C5Q96_00430 or nbv:T478_0471 or smu:SMU_1273 | -
2,3-Dehydroadipyl-Coa Hydratase | (3S)-3-Hydroxyadipyl-CoA <-> 5-Carboxy-2-pentenoyl-CoA + H2O | cytosol | 4.2.1.17 | dex:HWD60_13890 | -
2-oxopent-4-enoate hydratase | Oxopent-4-enoate + H2O <-> 4-Hydroxy-2-oxovalerate | cytosol | 4.2.1.80 | ebw:BWG_0239 | -
4-Hydroxy-2-Oxopentanoate Pyruvate-Lyase (Acetaldehyde-Forming) | Pyruvate + Acetaldehyde <-> 4-Hydroxy-2-oxovalerate | cytosol | 4.1.3.39 | anx:ACH33_11590 | -
Acetaldehyde Dehydrogenase (Acetylating) | NAD + CoA + Acetaldehyde <-> NADH + Acetyl-CoA + H+ | cytosol | 1.2.1.10 | smc:SmuNN2025_0126 | -
Caffeoyl-CoA O-methyltransferase | Caffeoyl-CoA + S-Adenosyl-L-methionine <-> Feruloyl-CoA + S-Adenosyl-homocysteine + H+ | cytosol | 2.1.1.104 | fnu:FN0314 | -

Genes: fbt:D770_25305, vei:Veis_0353, smu:SMU_1218, lagg:B0E33_10030, ngg:RG540_CH38170, lsg:lse_1896, dov:DSCO28_35770, dalk:DSCA_28400, dwd:DSCW_47150, dba:Dbac_1405, mdv:C5Q96_00430, nbv:T478_0471, smu:SMU_1273, dex:HWD60_13890, aarg:Aargi30884_27200, ebw:BWG_0239, anx:ACH33_11590, smc:SmuNN2025_0126, fnu:FN0314, anx:ACH33_08155